SRR9220474.asm1 (Gibbons-Lab/2021_microbiome_course_data): Pentose and glucuronate interconversions
Organism: an organism or community that the file does not name
6 reactions and 3 genes.
The model file names no subsystems; reactions are grouped by the subsystem or pathway that their identifiers have in BiGG, VMH, KEGG or MetaCyc, so a group may be only a fragment of its pathway.

1. Alpha-N-arabinofuranosidase
   Alpha-L-Arabinan (3 subunits) + 2 H2O -> 3 L-Arabinose  (extracellular space)
   Genes: k141_26_325
   MetaNetX MNXR95166

2. D-arabinitol transport in via proton symporter
   D-Arabitol [extracellular space] + H+ [extracellular space] -> D-Arabitol [cytosol] + H+ [cytosol]
   Genes: k141_21_167
   MetaNetX MNXR95189

3. D-arabitol dehydrogenase, EC 1.1.1.11
   D-Arabitol + NAD+ <-> H+ + NADH + D-Xylulose  (cytosol)
   Rhea 17921, 17922; KEGG R05604; MetaNetX MNXR95188

4. Arabinose reductase, EC 1.1.1.2, 1.1.1.21
   L-Arabinose + H+ + NADPH -> L Arabinitol + NADP+  (cytosol)
   Genes: k141_28_45
   MetaNetX MNXR95911

5. Ribitol transport in via proton symporter
   H+ [extracellular space] + Ribitol [extracellular space] -> H+ [cytosol] + Ribitol [cytosol]
   Genes: k141_21_167
   MetaNetX MNXR104121

6. Ribitol dehydrogenase, EC 1.1.1.56
   NAD+ + Ribitol <-> H+ + NADH + D-Ribulose  (cytosol)
   Rhea 20053, 20054; KEGG R01895; MetaNetX MNXR103437